# De Novo Triacylglycerol Biosynthesis TG(a-25:0/16:0/16:0) (SMP0038885, PW039789)

Organism: Homo sapiens
Category: Metabolic

## Description
A triglyceride (TG, triacylglycerol, TAG, or triacylglyceride) is an ester derived from glycerol and three fatty acids. Triglycerides are the main constituents of body fat in humans and other animals, as well as vegetable fat. They are also present in the blood to enable the bidirectional transference of adipose fat and blood glucose from the liver, and are a major component of human skin oils. (Wikipedia) De novo biosynthesis of triglycerides is also known as the phosphatidic acid pathway, and it is mainly associated with the liver and adipose tissue. All membrane-localized enzymes are coloured dark green in the image. First, dihydroxyacetone phosphate (or glycerone phosphate) from glycolysis is used by the cytosolic enzyme glycerol-3-phosphate dehydrogenase [NAD(+)] to synthesize sn-glycerol 3-phosphate. Second, the mitochondrial outer membrane enzyme glycerol-3-phosphate acyltransferase esterifies an acyl-group to the sn-1 position of sn-glycerol 3-phosphate to form 1-acyl-sn-glycerol 3-phosphate (lysophosphatidic acid or LPA). The next three steps are localized to the endoplasmic reticulum membrane. The enzyme 1-acyl-sn-glycerol-3-phosphate acyltransferase converts LPA into phosphatidic acid (1,2-diacyl-sn-glycerol 3-phosphate) by esterifying an acyl-group to the sn-2 position of the glycerol backbone. Next, magnesium-dependent phosphatidate phosphatase catalyzes the conversion of phosphatidic acid into diacylglycerol. Last, the enzyme diacylglycerol O-acyltransferase synthesizes triacylglycerol from diacylglycerol and a fatty acyl-CoA.

## Steps
1. NADH + Dihydroxyacetone phosphate + Hydrogen Ion => NAD + Glycerol 3-phosphate; catalysed by Glycerol-3-phosphate dehydrogenase [NAD(+)], cytoplasmic (GPD1)
2. Anteisopentacosanoyl-CoA + Glycerol 3-phosphate => Coenzyme A + LPA(a-25:0/0:0); catalysed by Glycerol-3-phosphate acyltransferase 1, mitochondrial (GPAM)
3. LPA(a-25:0/0:0) + Palmityl-CoA => Coenzyme A + PA(a-25:0/16:0); catalysed by 1-acyl-sn-glycerol-3-phosphate acyltransferase alpha (AGPAT1)
4. PA(a-25:0/16:0) + Water => DG(a-25:0/16:0/0:0) + Phosphate; catalysed by Phosphatidate phosphatase LPIN1 (LPIN1)
5. DG(a-25:0/16:0/0:0) + Palmityl-CoA => Coenzyme A + TG(a-25:0/16:0/16:0); catalysed by Diacylglycerol O-acyltransferase 1 (DGAT1)

## Linked pathways
Glycolysis via Dihydroxyacetone phosphate

## Proteins
Glycerol-3-phosphate acyltransferase 1, mitochondrial (GPAM, Q9HCL2); Glycerol-3-phosphate dehydrogenase [NAD(+)], cytoplasmic (GPD1, P21695); 1-acyl-sn-glycerol-3-phosphate acyltransferase alpha (AGPAT1, Q99943); Diacylglycerol O-acyltransferase 1 (DGAT1, O75907); Phosphatidate phosphatase LPIN1 (LPIN1, Q14693)

## Metabolites
Anteisopentacosanoyl-CoA; Coenzyme A; DG(a-25:0/16:0/0:0); Dihydroxyacetone phosphate; Glycerol 3-phosphate; Hydrogen Ion; LPA(a-25:0/0:0); NAD; NADH; PA(a-25:0/16:0); Palmityl-CoA; Phosphate; TG(a-25:0/16:0/16:0); Water

## References
PMID 18238778, PMID 21873652, PMID 16214399, PMID 8944226, PMID 24549054, PMID 7772607, PMID 14702039, PMID 17974005